Naphthalene degradation - Escherichia coli K-12 W3110
KEGG pathway ecj00626
Organism: Escherichia coli K-12 W3110 (Prokaryotes > Bacteria > Enterobacteria > Escherichia)
Projected from a reference pathway through KEGG orthologs, so not all of it need apply to this organism.
Class: Metabolism > Xenobiotics biodegradation and metabolism

## Reactions
  1-Hydroxymethylnaphthalene => 1-Naphthaldehyde. 1-Hydroxymethylnaphthalene + NAD+ <=> 1-Naphthaldehyde + NADH + H+ (R06917, EC 1.1.1.1). Catalysed by S-(hydroxymethyl)glutathione dehydrogenase / alcohol dehydrogenase: frmA (JW0347); acetaldehyde dehydrogenase / alcohol dehydrogenase: adhE (JW1228); alcohol dehydrogenase, propanol-preferring: adhP (JW1474); alcohol dehydrogenase: yiaY (JW5648).
  (2-Naphthyl)methanol => 2-Naphthaldehyde. (2-Naphthyl)methanol + NAD+ <=> 2-Naphthaldehyde + NADH + H+ (R06927, EC 1.1.1.1). Catalysed by S-(hydroxymethyl)glutathione dehydrogenase / alcohol dehydrogenase: frmA; acetaldehyde dehydrogenase / alcohol dehydrogenase: adhE; alcohol dehydrogenase, propanol-preferring: adhP; alcohol dehydrogenase: yiaY.

## Compounds on the reference map, across all species
Catechol; Succinyl-CoA; 2,5-Dihydroxybenzoate; Salicylate; Naphthalene; (2-Naphthyl)methanol; 2,3-Dihydroxytoluene; Naphthalene-1,2-diol; 1-Hydroxy-2-naphthoate; cis-1,2-Dihydronaphthalene-1,2-diol; Salicylaldehyde; trans-o-Hydroxybenzylidenepyruvate; 2-Hydroxychromene-2-carboxylate; 4-Methylcatechol; 1-Methylnaphthalene; cis-1,2-Dihydroxy-1,2-dihydro-8-methylnaphthalene; 1,2-Dihydroxy-8-methylnaphthalene; 2-Hydroxy-8-methylchromene-2-carboxylate; 2-Hydroxy-3-methylbenzalpyruvate; 3-Methylsalicylaldehyde; 3-Methylsalicylate; 1-Hydroxymethylnaphthalene; 1-Naphthaldehyde; 1-Naphthoic acid; cis-1,2-Dihydroxy-1,2-dihydro-8-carboxynaphthalene; 1,2-Dihydroxy-8-carboxynaphthalene; 2-Carboxy-2-hydroxy-8-carboxychromene; 2-Hydroxy-3-carboxybenzalpyruvate; 3-Formylsalicylic acid; 2-Hydroxyisophthalic acid; 2-Methylnaphthalene; 2-Naphthaldehyde; 4-Formylsalicylic acid; 2-Naphthoic acid; cis-1,2-Dihydroxy-1,2-dihydro-7-methylnaphthalene; 4-Methylsalicylate; cis-1,2-Dihydroxy-1,2-dihydro-7-hydroxymethylnaphthalene; 1,2-Dihydroxy-7-hydroxymethylnaphthalene; 2-Hydroxy-7-hydroxymethylchromene-2-carboxylate; 2-Hydroxy-4-hydroxymethylbenzalpyruvate; 4-Hydroxymethylsalicylaldehyde; 4-Hydroxymethylsalicylate; 4-Hydroxymethylcatechol; 5,6,7,8-Tetrahydro-2-naphthoic acid; cis-2-Carboxycyclohexyl-acetic acid; Decahydro-2-naphthoic acid; Tetralin; 2-Naphtylmethylsuccinic acid; Naphthyl-2-methyl-succinyl-CoA; Naphthyl-2-methylene-succinyl-CoA; Naphthyl-2-hydroxymethyl-succinyl CoA; Naphthyl-2-oxomethyl-succinyl-CoA; 2-Naphthoyl-CoA; 1,6-Naphthalenedisulfonic acid; 2,6-Naphthalenedisulfonic acid; 1,2-Dihydroxynaphthalene-6-sulfonate; (Z)-4-(2-Hydroxy-5-sulfonatophenyl)-2-oxo-3-butenoate; 5-Sulfosalicylate; 1-Naphthalenesulfonic acid; 2-Naphthalenesulfonic acid

## Related pathways
  Tyrosine metabolism; Benzoate degradation; Xylene degradation
